2807625.3 (emmamglass/PATHGENN): Transport
Organism: Staphylococcus sp. SM3655
34 reactions.
The model file names no subsystems; reactions are grouped by the subsystem or pathway that their identifiers have in BiGG, VMH, KEGG or MetaCyc, so a group may be only a fragment of its pathway.

reaction | equation | compartment | EC | gene rule | PMID
rxn29888_c: Folate Transport (Plasma Membrane) | Folate [extracellular] -> Folate [cytosol] | several | - | - | -
rxn29122_c: TRANS-RXN0-240.cp | BIOT [extracellular] -> BIOT [cytosol] | several | - | - | -
rxn08856_c: L-lysine transport via diffusion (extracellular to periplasm) | L-Lysine [extracellular] -> L-Lysine [cytosol] | several | - | - | -
rxn08267_c: cytosine transport via diffusion (extracellular to periplasm) | Cytosine [extracellular] -> Cytosine [cytosol] | several | - | - | -
rxn09121_c: phosphate transport via diffusion (extracellular to periplasm) | Phosphate [extracellular] -> Phosphate [cytosol] | several | - | - | -
rxn05616_c: magnesium transport in/out via permease (no H+) | Mg [extracellular] -> Mg [cytosol] | several | 1.A.35.-.- | - | -
rxn08747_c: L-isoleucine transport via diffusion (extracellular to periplasm) | L-Isoleucine [extracellular] -> L-Isoleucine [cytosol] | several | - | - | -
rxn05245_c: Trans-Rxnbwi-115362.Ce.Maizeexp.Val_Val | L-Valine [extracellular] -> L-Valine [cytosol] | several | - | - | -
rxn32502_c: - | L-Glutamate [extracellular] + L-Proline [extracellular] -> L-Glutamate [cytosol] + L-Proline [cytosol] | several | - | - | -
rxn08737_c: Hypoxanthine transport via diffusion (extracellular to periplasm) | HYXN [extracellular] -> HYXN [cytosol] | several | - | - | -
rxn05206_c: Potassium uptake | K+ [extracellular] -> K+ [cytosol] | several | 1.A.1.-.- | - | -
rxn08241_c: cobalt (Co+2) transport via diffusion (extracellular to periplasm) | Co2+ [extracellular] -> Co2+ [cytosol] | several | - | - | -
rxn05222_c: tryptophan uptake | L-Tryptophan [extracellular] -> L-Tryptophan [cytosol] | several | - | - | -
rxn08920_c: L-methionine transport via diffusion (extracellular to periplasm) | L-Methionine [extracellular] -> L-Methionine [cytosol] | several | - | - | -
rxn10867_c: Nicotinamide Transport | Nicotinamide [extracellular] -> Nicotinamide [cytosol] | several | - | - | -
COG3601_c: Pyridoxine active transporter | Pyridoxol [extracellular] + H2O [cytosol] + ATP [cytosol] -> ADP [cytosol] + Phosphate [cytosol] + H+ [cytosol] + Pyridoxol [cytosol] | several | - | - | -
rxn09339_c: L-tyrosine transport via diffusion (extracellular to periplasm) | L-Tyrosine [extracellular] -> L-Tyrosine [cytosol] | several | - | - | -
rxn08721_c: L-histidine transport via diffusion (extracellular to periplasm) | L-Histidine [extracellular] -> L-Histidine [cytosol] | several | - | - | -
rxn05224_c: Riboflavin permease | Riboflavin [extracellular] -> Riboflavin [cytosol] | several | - | - | -
rxn08284_c: L-cysteine transport via diffusion (extracellular to periplasm) | L-Cysteine [extracellular] -> L-Cysteine [cytosol] | several | - | - | -
rxn08186_c: calcium (Ca+2) transport via diffusion (extracellular to periplasm) | Ca2+ [extracellular] -> Ca2+ [cytosol] | several | - | - | -
rxn08947_c: manganese transport in via permease (no H+) | Mn2+ [extracellular] -> Mn2+ [cytosol] | several | - | - | -
rxn05240_c: L-Leucine Transport In Via Sodium Symport | L-Leucine [extracellular] + Na+ [extracellular] -> L-Leucine [cytosol] + Na+ [cytosol] | several | - | - | -
rxn08234_c: chloride (Cl-1) transport via diffusion (extracellular to periplasm) | Cl- [extracellular] -> Cl- [cytosol] | several | - | - | -
rxn08155_c: L-arginine transport via diffusion (extracellular to periplasm) | L-Arginine [extracellular] -> L-Arginine [cytosol] | several | - | - | -
rxn08786_c: L-leucine transport via diffusion (extracellular to periplasm) | L-Leucine [extracellular] -> L-Leucine [cytosol] | several | - | - | -
rxn08625_c: L-glutamine transport via diffusion (extracellular to periplasm) | L-Glutamine [extracellular] -> L-Glutamine [cytosol] | several | - | - | -
rxn09307_c: L-threonine transport via diffusion (extracellular to periplasm) | L-Threonine [extracellular] -> L-Threonine [cytosol] | several | - | - | -
rxn05220_c: Trans-Rxnbwi-115362.Ce.Maizeexp.Asn_Asn | L-Asparagine [extracellular] -> L-Asparagine [cytosol] | several | - | - | -
rxn09247_c: L-serine via sodium symport (periplasm) | L-Serine [extracellular] + Na+ [extracellular] -> L-Serine [cytosol] + Na+ [cytosol] | several | - | - | -
rxn05215_c: Alanine-Sodium Symporter | L-Alanine [extracellular] + Na+ [extracellular] -> L-Alanine [cytosol] + Na+ [cytosol] | several | - | - | -
rxn05218_c: Trans-Rxnbwi-115362.Ce.Maizeexp.Gly_Gly | Glycine [extracellular] -> Glycine [cytosol] | several | - | - | -
rxn09118_c: L-phenylalanine transport via diffusion (extracellular to periplasm) | L-Phenylalanine [extracellular] -> L-Phenylalanine [cytosol] | several | - | - | -
rxn08617_c: glucose transport via diffusion (extracellular to periplasm) | D-Glucose [extracellular] -> D-Glucose [cytosol] | several | - | - | -